bin18_SPAdes_re-assembly_contigs.fa_assembly.RAST.mdl (vicru93/Community-scale-metabolic-modelling-in-AD): Carotenoid biosynthesis
Organism: an organism or community that the file does not name
3 reactions and 2 genes.
The model file names no subsystems; reactions are grouped by the subsystem or pathway that their identifiers have in BiGG, VMH, KEGG or MetaCyc, so a group may be only a fragment of its pathway.

reaction | equation | compartment | EC | gene rule | PMID
Geranylgeranyl-diphosphate:geranylgeranyl-diphosphate geranylgeranyltransferase | 2 Geranylgeranyl diphosphate -> PPi + H+ + Prephytoene diphosphate | cytosol | 2.5.1.32, 2.5.1.99 | bin18_SPAdes_re-assembly_contigs.fa_assembly.RAST.CDS.274_mRNA and bin18_SPAdes_re-assembly_contigs.fa_assembly.RAST.CDS.274 | -
prephytoene diphosphate:geranylgeranyl-diphosphate geranylgeranyltransferase | Prephytoene diphosphate -> PPi + H+ + 15-cis-Phytoene | cytosol | 2.5.1.32 | bin18_SPAdes_re-assembly_contigs.fa_assembly.RAST.CDS.274_mRNA and bin18_SPAdes_re-assembly_contigs.fa_assembly.RAST.CDS.274 | -
prephytoene diphosphate:geranylgeranyl-diphosphate geranylgeranyltransferase | Prephytoene diphosphate -> PPi + H+ + Phytoene | cytosol | 2.5.1.32 | bin18_SPAdes_re-assembly_contigs.fa_assembly.RAST.CDS.274_mRNA and bin18_SPAdes_re-assembly_contigs.fa_assembly.RAST.CDS.274 | -